Nicotinate and nicotinamide metabolism in Rickettsia conorii (strain ATCC VR-613 / Malish 7)
Subsystem of Path2Models BMID000000140624, a genome-scale metabolic model of Rickettsia conorii (strain ATCC VR-613 / Malish 7). It holds 2 reactions and 4 genes.
The model assigns no subsystems; reactions are grouped by the KEGG pathway of their KEGG reaction, so a group may be only a fragment of its pathway. Arrows are two-way because the pipeline did not curate directions.

reaction | equation | compartment | EC | gene rule | PMID
ATP:NAD+ 2'-phosphotransferase | H(+) + NADP(+) + ADP ⇌ ATP + NAD(+) | intracellular | 2.7.1.23 | RC_RS03095 [RC0612] or RC_RS00540 [RC0104] or RC_RS06620 [RC1333] or RC_RS06625 [RC1334] | -
NADPH:NAD+ oxidoreductase | NADPH + NAD(+) ⇌ NADH(2-) + NADP(+) | intracellular | 1.6.1.1, 1.6.1.2 | RC_RS00540 [RC0104] or RC_RS06620 [RC1333] or RC_RS06625 [RC1334] or RC_RS03095 [RC0612] | -

Genes: RC_RS03095, RC_RS00540, RC_RS06620, RC_RS06625